One subsystem of L_lactis_310 (DriesClose/Validation-PaRMMoSaHN), a genome-scale metabolic model of an organism or community that the file does not name: 4 reactions and 2 genes.

reaction | equation | compartment | EC | gene rule | PMID
(R)-4'-Phosphopantothenate:L-cysteine ligase | CTP + L-Cysteine + 4-phosphopantothenate => PPi + 2 H+ + CMP + (R)-4'-Phosphopantothenoyl-L-cysteine | cytosol | 6.3.2.5 | - | -
N-[(R)-4'-Phosphopantothenoyl]-L-cysteine carboxy-lyase | H+ + (R)-4'-Phosphopantothenoyl-L-cysteine => CO2 + Phosphopantetheine | cytosol | 4.1.1.36 | MAHDIM_03215 | -
ATP:pantetheine-4'-phosphate adenylyltransferase | ATP + Phosphopantetheine <=> PPi + Dephospho-CoA | cytosol | 2.7.7.3 | MAHDIM_12280 | -
(R)-4'-Phosphopantothenate:L-cysteine ligase | ATP + L-Cysteine + 4-phosphopantothenate => PPi + 2 H+ + AMP + (R)-4'-Phosphopantothenoyl-L-cysteine | cytosol | 6.3.2.5 | - | -

Subsystem: coenzyme A biosynthesis III (archaea)